# De Novo Triacylglycerol Biosynthesis TG(14:0/20:1(11Z)/14:1(9Z)) (SMP0016498, PW017373)

Organism: Homo sapiens
Category: Metabolite Pathway / Metabolic

## Description
A triglyceride (TG, triacylglycerol, TAG, or triacylglyceride) is an ester derived from glycerol and three fatty acids. Triglycerides are the main constituents of body fat in humans and other animals, as well as vegetable fat. They are also present in the blood to enable the bidirectional transference of adipose fat and blood glucose from the liver, and are a major component of human skin oils. (Wikipedia) De novo biosynthesis of triglycerides is also known as the phosphatidic acid pathway, and it is mainly associated with the liver and adipose tissue. All membrane-localized enzymes are coloured dark green in the image. First, dihydroxyacetone phosphate (or glycerone phosphate) from glycolysis is used by the cytosolic enzyme glycerol-3-phosphate dehydrogenase [NAD(+)] to synthesize sn-glycerol 3-phosphate. Second, the mitochondrial outer membrane enzyme glycerol-3-phosphate acyltransferase esterifies an acyl-group to the sn-1 position of sn-glycerol 3-phosphate to form 1-acyl-sn-glycerol 3-phosphate (lysophosphatidic acid or LPA). The next three steps are localized to the endoplasmic reticulum membrane. The enzyme 1-acyl-sn-glycerol-3-phosphate acyltransferase converts LPA into phosphatidic acid (1,2-diacyl-sn-glycerol 3-phosphate) by esterifying an acyl-group to the sn-2 position of the glycerol backbone. Next, magnesium-dependent phosphatidate phosphatase catalyzes the conversion of phosphatidic acid into diacylglycerol. Last, the enzyme diacylglycerol O-acyltransferase synthesizes triacylglycerol from diacylglycerol and a fatty acyl-CoA.

## Proteins
Glycerol-3-phosphate acyltransferase 1, mitochondrial (GPAM, Q9HCL2); Glycerol-3-phosphate dehydrogenase [NAD(+)], cytoplasmic (GPD1, P21695); 1-acyl-sn-glycerol-3-phosphate acyltransferase alpha (AGPAT1, Q99943); Diacylglycerol O-acyltransferase 1 (DGAT1, O75907); Phosphatidate phosphatase LPIN1 (LPIN1, Q14693)

## Metabolites
Coenzyme A; DG(14:0/20:1(11Z)/0:0); Dihydroxyacetone phosphate; Glycerol 3-phosphate; Gondoyl-CoA; Hydrogen Ion; LPA(14:0/0:0); Myristoleoyl-CoA; NAD; NADH; PA(14:0/20:1(11Z)); Phosphate; TG(14:0/20:1(11Z)/14:1(9Z)); Tetradecanoyl-CoA; Water

## Reactions and transport
1. NADH + Dihydroxyacetone phosphate + Hydrogen Ion => NAD + Glycerol 3-phosphate; enzyme: Glycerol-3-phosphate dehydrogenase [NAD(+)], cytoplasmic (GPD1)
2. Tetradecanoyl-CoA + Glycerol 3-phosphate => Coenzyme A + LPA(14:0/0:0); enzyme: Glycerol-3-phosphate acyltransferase 1, mitochondrial (GPAM)
3. Gondoyl-CoA + LPA(14:0/0:0) => Coenzyme A + PA(14:0/20:1(11Z)); enzyme: 1-acyl-sn-glycerol-3-phosphate acyltransferase alpha (AGPAT1)
4. Water + PA(14:0/20:1(11Z)) => DG(14:0/20:1(11Z)/0:0) + Phosphate; enzyme: Phosphatidate phosphatase LPIN1 (LPIN1)
5. DG(14:0/20:1(11Z)/0:0) + Myristoleoyl-CoA => Coenzyme A + TG(14:0/20:1(11Z)/14:1(9Z)); enzyme: Diacylglycerol O-acyltransferase 1 (DGAT1)

## Linked pathways
Glycolysis via Dihydroxyacetone phosphate

## References
PMID 18238778, PMID 21873652, PMID 16214399, PMID 8944226, PMID 24549054, PMID 7772607, PMID 14702039, PMID 17974005